Pathway: Degradation of flavonoids - Aquimarina sp. ERC-38
KEGG pathway aqe00946
Organism: Aquimarina sp. ERC-38 (Prokaryotes > Bacteria > Bacteroidota > Aquimarina)
The steps and any description are KEGG's general ones. This genome's genes are matched to them by orthology.
Class: Metabolism > Biosynthesis of other secondary metabolites

Reactions
- Daidzin => Daidzein. Daidzin + H2O <=> Daidzein + beta-D-Glucose (R13051, EC 3.2.1.21). Catalysed by beta-glucosidase: bglX (NBT05_03210), NBT05_03215, NBT05_07395, NBT05_07400.
- Genistin => Genistein. Genistin + H2O <=> Genistein + beta-D-Glucose (R13052, EC 3.2.1.21). Catalysed by beta-glucosidase: bglX, NBT05_03215, NBT05_07395, NBT05_07400.
- Isoquercitrin => Quercetin. Isoquercitrin + H2O <=> Quercetin + beta-D-Glucose (R13065, EC 3.2.1.21). Catalysed by beta-glucosidase: bglX, NBT05_03215, NBT05_07395, NBT05_07400.
- Naringenin 7-O-beta-D-glucoside => Naringenin. Naringenin 7-O-beta-D-glucoside + H2O <=> Naringenin + beta-D-Glucose (R13081, EC 3.2.1.21). Catalysed by beta-glucosidase: bglX, NBT05_03215, NBT05_07395, NBT05_07400.
